SRR9221975.asm1 (Gibbons-Lab/2021_microbiome_course_data): Glutamate metabolism
Organism: an organism or community that the file does not name
7 reactions and 13 genes.
The model file names no subsystems; reactions are grouped by the subsystem or pathway that their identifiers have in BiGG, VMH, KEGG or MetaCyc, so a group may be only a fragment of its pathway.

1. Glutaminase, EC 1.4.1.13, 1.4.7.1, 3.5.1.2, 3.5.1.38, 4.3.3.6, 6.3.4.2, 6.3.5.2, 6.3.5.4, 6.3.5.5
   L-Glutamine + H2O -> L-Glutamate + Ammonium  (periplasm)
   Genes: k79_43_12

2. UDP N acetylglucosamine diphosphorylase, EC 2.7.7.23
   N-Acetyl-D-glucosamine 1-phosphate + H+ + UTP <-> Diphosphate + UDP-N-acetyl-D-galactosamine  (cytosol)
   Genes: k79_52_73

3. Glutamine synthetase, EC 6.3.1.2
   ATP + L-Glutamate + Ammonium -> ADP + L-Glutamine + H+ + Phosphate  (cytosol)
   Genes: k79_99_25

4. Glutaminase, EC 1.4.1.13, 1.4.7.1, 3.5.1.2, 3.5.1.38, 4.3.3.6, 6.3.4.2, 6.3.5.2, 6.3.5.4, 6.3.5.5
   L-Glutamine + H2O -> L-Glutamate + Ammonium  (cytosol)
   Genes: k79_115_9 or k79_16_16 or k79_43_12 or k79_99_37 or k79_99_38 or (k79_71_52 and k79_71_53)

5. Glutamate dehydrogenase (NADP), EC 1.4.1.13, 1.4.1.3, 1.4.1.4
   L-Glutamate + H2O + NADP+ <-> 2-Oxoglutarate + H+ + NADPH + Ammonium  (cytosol)
   Genes: k79_136_23

6. Glutamate synthase  NADH2, EC 1.4.1.14
   2-Oxoglutarate + L-Glutamine + H+ + NADH -> 2 L-Glutamate + NAD+  (cytosol)
   Genes: k79_136_23 or k79_145_27 or (k79_136_23 and k79_5_193 and k79_5_194)

7. Glutamate synthase (NADPH), EC 1.4.1.13
   2-Oxoglutarate + L-Glutamine + H+ + NADPH -> 2 L-Glutamate + NADP+  (cytosol)
   Genes: k79_136_23 or k79_145_27